One subsystem of 1897011.0 (lanl/friendlyNets), a genome-scale metabolic model of Oscillibacter sp. 57_20: 6 reactions and 1 gene.
The model file names no subsystems; reactions are grouped by the subsystem or pathway that their identifiers have in BiGG, VMH, KEGG or MetaCyc, so a group may be only a fragment of its pathway.

- Hexanoyl-CoA + Acetyl-CoA ⇌ 3-Oxooctanoyl-CoA + CoA in the cytosol. Hexanoyl-CoA:acetyl-CoA C-acyltransferase (EC 2.3.1.16), encoded by OLA42098.1.
- Octanoyl-CoA + Acetyl-CoA ⇌ 3-Oxodecanoyl-CoA + CoA in the cytosol. Octanoyl-CoA:acetyl-CoA C-acyltransferase (EC 2.3.1.16), encoded by OLA42098.1 or OLA42098.1.
- Myristoyl-CoA + Acetyl-CoA ⇌ 3-Oxopalmitoyl-CoA + CoA in the cytosol. myristoyl-CoA:acetylCoA C-myristoyltransferase (EC 2.3.1.155, 2.3.1.16), encoded by OLA42098.1.
- Decanoyl-CoA + Acetyl-CoA ⇌ 3-Oxododecanoyl-CoA + CoA in the cytosol. Decanoyl-CoA:acetyl-CoA C-acyltransferase (EC 2.3.1.16), encoded by OLA42098.1 or OLA42098.1.
- Butyryl-CoA + Acetyl-CoA ⇌ 3-Oxohexanoyl-CoA + CoA in the cytosol. butanoyl-CoA:acetyl-CoA C-butanoyltransferase (EC 2.3.1.16, 2.3.1.9), encoded by OLA42098.1 or OLA42098.1.
- Lauroyl-CoA + Acetyl-CoA ⇌ 3-Oxotetradecanoyl-CoA + CoA in the cytosol. Lauroyl-CoA:acetyl-CoA C-acyltransferase (EC 2.3.1.16), encoded by OLA42098.1 or OLA42098.1.

Subsystem: Fatty acid elongation